Pathway: Purine metabolism - Streptococcus pyogenes MGAS10750 (serotype M4)
KEGG pathway spi00230
Organism: Streptococcus pyogenes MGAS10750 (serotype M4) (Prokaryotes > Bacteria > Bacilli > Streptococcus)
Genes are placed on KEGG's reference pathway by orthology. The organism may not use every step.
Class: Metabolism > Nucleotide metabolism

De novo purine biosynthesis, PRPP + glutamine => IMP (module M00048, complete in this genome)
(1) 5-Phospho-alpha-D-ribose 1-diphosphate + L-Glutamine => 5-Phosphoribosylamine. 5-Phosphoribosylamine + Diphosphate + L-Glutamate <=> L-Glutamine + 5-Phospho-alpha-D-ribose 1-diphosphate + H2O (R01072, EC 2.4.2.14). Catalysed by amidophosphoribosyltransferase: purF (MGAS10750_Spy0024).
(2) 5-Phosphoribosylamine => 5'-Phosphoribosylglycinamide. ATP + 5-Phosphoribosylamine + Glycine <=> ADP + Orthophosphate + 5'-Phosphoribosylglycinamide (R04144, EC 6.3.4.13). Catalysed by phosphoribosylamine---glycine ligase: purD (MGAS10750_Spy0030).
(3) 5'-Phosphoribosylglycinamide => 5'-Phosphoribosyl-N-formylglycinamide. 10-Formyltetrahydrofolate + 5'-Phosphoribosylglycinamide <=> Tetrahydrofolate + 5'-Phosphoribosyl-N-formylglycinamide (R04325, EC 2.1.2.2). Catalysed by phosphoribosylglycinamide formyltransferase 1: purN (MGAS10750_Spy0026).
(4) 5'-Phosphoribosyl-N-formylglycinamide => 2-(Formamido)-N1-(5'-phosphoribosyl)acetamidine. ATP + 5'-Phosphoribosyl-N-formylglycinamide + L-Glutamine + H2O <=> ADP + Orthophosphate + 2-(Formamido)-N1-(5'-phosphoribosyl)acetamidine + L-Glutamate (R04463, EC 6.3.5.3). Catalysed by phosphoribosylformylglycinamidine synthase: MGAS10750_Spy0023.
(5) 2-(Formamido)-N1-(5'-phosphoribosyl)acetamidine => Aminoimidazole ribotide. ATP + 2-(Formamido)-N1-(5'-phosphoribosyl)acetamidine <=> ADP + Orthophosphate + Aminoimidazole ribotide (R04208, EC 6.3.3.1). Catalysed by phosphoribosylformylglycinamidine cyclo-ligase: purM (MGAS10750_Spy0025).
(6) Aminoimidazole ribotide => 5-Carboxyamino-1-(5-phospho-D-ribosyl)imidazole. ATP + Aminoimidazole ribotide + HCO3- <=> ADP + Orthophosphate + 5-Carboxyamino-1-(5-phospho-D-ribosyl)imidazole (R07404, EC 6.3.4.18). Catalysed by 5-(carboxyamino)imidazole ribonucleotide synthase: purK (MGAS10750_Spy0032).
(7) 5-Carboxyamino-1-(5-phospho-D-ribosyl)imidazole <=> 1-(5-Phospho-D-ribosyl)-5-amino-4-imidazolecarboxylate (R07405, EC 5.4.99.18). Catalysed by 5-(carboxyamino)imidazole ribonucleotide mutase: purE (MGAS10750_Spy0031).
(8) 1-(5-Phospho-D-ribosyl)-5-amino-4-imidazolecarboxylate <=> 1-(5'-Phosphoribosyl)-5-amino-4-(N-succinocarboxamide)-imidazole. ATP + 1-(5-Phospho-D-ribosyl)-5-amino-4-imidazolecarboxylate + L-Aspartate <=> ADP + Orthophosphate + 1-(5'-Phosphoribosyl)-5-amino-4-(N-succinocarboxamide)-imidazole (R04591, EC 6.3.2.6). Catalysed by phosphoribosylaminoimidazole-succinocarboxamide synthase: MGAS10750_Spy0022.
(9) 1-(5'-Phosphoribosyl)-5-amino-4-(N-succinocarboxamide)-imidazole <=> 1-(5'-Phosphoribosyl)-5-amino-4-imidazolecarboxamide. 1-(5'-Phosphoribosyl)-5-amino-4-(N-succinocarboxamide)-imidazole <=> Fumarate + 1-(5'-Phosphoribosyl)-5-amino-4-imidazolecarboxamide (R04559, EC 4.3.2.2). Catalysed by adenylosuccinate lyase: purB (MGAS10750_Spy0035).
(10) 1-(5'-Phosphoribosyl)-5-amino-4-imidazolecarboxamide => 1-(5'-Phosphoribosyl)-5-formamido-4-imidazolecarboxamide. 10-Formyltetrahydrofolate + 1-(5'-Phosphoribosyl)-5-amino-4-imidazolecarboxamide <=> Tetrahydrofolate + 1-(5'-Phosphoribosyl)-5-formamido-4-imidazolecarboxamide (R04560, EC 2.1.2.3). Catalysed by phosphoribosylaminoimidazolecarboxamide formyltransferase / IMP cyclohydrolase: MGAS10750_Spy0027.
(11) 1-(5'-Phosphoribosyl)-5-formamido-4-imidazolecarboxamide <=> IMP. IMP + H2O <=> 1-(5'-Phosphoribosyl)-5-formamido-4-imidazolecarboxamide (R01127, EC 3.5.4.10). Catalysed by phosphoribosylaminoimidazolecarboxamide formyltransferase / IMP cyclohydrolase: MGAS10750_Spy0027.

Guanine ribonucleotide biosynthesis, IMP => GDP,GTP (module M00050, partly present)
(1) IMP => Xanthosine 5'-phosphate. IMP + NAD+ + H2O <=> Xanthosine 5'-phosphate + NADH + H+ (R01130, EC 1.1.1.205). Catalysed by IMP dehydrogenase: guaB (MGAS10750_Spy1970).
(2) Xanthosine 5'-phosphate => GMP. ATP + Xanthosine 5'-phosphate + Ammonia <=> AMP + Diphosphate + GMP (R01230, EC 6.3.5.2). Catalysed by GMP synthase (glutamine-hydrolysing): guaA (MGAS10750_Spy1068). Alternatively: ATP + Xanthosine 5'-phosphate + L-Glutamine + H2O <=> AMP + Diphosphate + GMP + L-Glutamate (R01231, EC 6.3.5.2). Catalysed by GMP synthase (glutamine-hydrolysing): guaA.
(3) GMP <=> GDP. ATP + GMP <=> ADP + GDP (R00332, EC 2.7.4.8). Catalysed by guanylate kinase: gmk (MGAS10750_Spy1450).
(4) GDP <=> GTP. Reaction R00330. No gene is listed for this step.

Adenine ribonucleotide biosynthesis, IMP => ADP,ATP (module M00049, partly present)
(1) IMP => N6-(1,2-Dicarboxyethyl)-AMP. GTP + IMP + L-Aspartate <=> GDP + Orthophosphate + N6-(1,2-Dicarboxyethyl)-AMP (R01135, EC 6.3.4.4). Catalysed by adenylosuccinate synthase: purA (MGAS10750_Spy0141).
(2) N6-(1,2-Dicarboxyethyl)-AMP => AMP. N6-(1,2-Dicarboxyethyl)-AMP <=> Fumarate + AMP (R01083, EC 4.3.2.2). Catalysed by adenylosuccinate lyase: purB.
(3) AMP <=> ADP. ATP + AMP <=> 2 ADP (R00127, EC 2.7.4.3). Catalysed by adenylate kinase: adk (MGAS10750_Spy0069).
(4) ADP <=> ATP. Reaction R00331. No gene is listed for this step.

Guanine ribonucleotide degradation, GMP => Urate (module M00959, partly present)
(1) GMP => Guanosine. GMP + H2O <=> Guanosine + Orthophosphate (R01227, EC 3.1.3.5). Catalysed by 5'-nucleotidase: MGAS10750_Spy0770.
(2) Guanosine <=> Guanine. Guanosine + Orthophosphate <=> Guanine + alpha-D-Ribose 1-phosphate (R02147, EC 2.4.2.1). Catalysed by purine-nucleoside phosphorylase: punA (MGAS10750_Spy0790); purine-nucleoside phosphorylase: deoD2 (MGAS10750_Spy0791).
(3) Guanine => Xanthine. Reaction R01676. No gene is listed for this step.
(4) Xanthine => Urate. Reaction R02103 or R02107. No gene is listed for this step.

Further reactions
- IMP => Inosine. IMP + H2O <=> Inosine + Orthophosphate (R01126, EC 3.1.3.5). Catalysed by 5'-nucleotidase: MGAS10750_Spy0770.
- AMP => Adenosine. AMP + H2O <=> Adenosine + Orthophosphate (R00183, EC 3.1.3.5). Catalysed by 5'-nucleotidase: MGAS10750_Spy0770.
- Inosine <=> Hypoxanthine. Inosine + Orthophosphate <=> Hypoxanthine + alpha-D-Ribose 1-phosphate (R01863, EC 2.4.2.1). Catalysed by purine-nucleoside phosphorylase: punA; purine-nucleoside phosphorylase: deoD2.
- D-Ribose 5-phosphate => 5-Phospho-alpha-D-ribose 1-diphosphate. ATP + D-Ribose 5-phosphate <=> AMP + 5-Phospho-alpha-D-ribose 1-diphosphate (R01049, EC 2.7.6.1). Catalysed by ribose-phosphate pyrophosphokinase: MGAS10750_Spy0996, prsA2 (MGAS10750_Spy0018).
- 1-(5'-Phosphoribosyl)-5-amino-4-imidazolecarboxamide <=> 5-Amino-4-imidazolecarboxyamide. 1-(5'-Phosphoribosyl)-5-amino-4-imidazolecarboxamide + Diphosphate <=> 5-Amino-4-imidazolecarboxyamide + 5-Phospho-alpha-D-ribose 1-diphosphate (R04378, EC 2.4.2.7). Catalysed by adenine phosphoribosyltransferase: apt (MGAS10750_Spy0822).
- Hypoxanthine => IMP. IMP + Diphosphate <=> Hypoxanthine + 5-Phospho-alpha-D-ribose 1-diphosphate (R01132, EC 2.4.2.8). Catalysed by hypoxanthine phosphoribosyltransferase: MGAS10750_Spy0012.
- Adenine <=> Deoxyadenosine. Deoxyadenosine + Orthophosphate <=> Adenine + 2-Deoxy-D-ribose 1-phosphate (R02557, EC 2.4.2.1). Catalysed by purine-nucleoside phosphorylase: punA; purine-nucleoside phosphorylase: deoD2.
- dAMP <=> dADP. ATP + dAMP <=> ADP + dADP (R01547, EC 2.7.4.3). Catalysed by adenylate kinase: adk.
- dAMP <=> Deoxyadenosine. dAMP + H2O <=> Deoxyadenosine + Orthophosphate (R02088, EC 3.1.3.5). Catalysed by 5'-nucleotidase: MGAS10750_Spy0770.
- Deoxyinosine <=> Hypoxanthine. Deoxyinosine + Orthophosphate <=> Hypoxanthine + 2-Deoxy-D-ribose 1-phosphate (R02748, EC 2.4.2.1). Catalysed by purine-nucleoside phosphorylase: punA; purine-nucleoside phosphorylase: deoD2.
- AMP <=> Adenine. AMP + Diphosphate <=> Adenine + 5-Phospho-alpha-D-ribose 1-diphosphate (R00190, EC 2.4.2.7). Catalysed by adenine phosphoribosyltransferase: apt.
- Adenosine <=> Adenine. Adenosine + Orthophosphate <=> Adenine + alpha-D-Ribose 1-phosphate (R01561, EC 2.4.2.1). Catalysed by purine-nucleoside phosphorylase: punA; purine-nucleoside phosphorylase: deoD2.
- Xanthine => Xanthosine 5'-phosphate. Xanthosine 5'-phosphate + Diphosphate <=> Xanthine + 5-Phospho-alpha-D-ribose 1-diphosphate (R02142, EC 2.4.2.22, 2.4.2.8). Catalysed by hypoxanthine phosphoribosyltransferase: MGAS10750_Spy0012; xanthine phosphoribosyltransferase: xpt (MGAS10750_Spy1007).
- Xanthosine 5'-phosphate => Xanthosine. Xanthosine 5'-phosphate + H2O <=> Xanthosine + Orthophosphate (R02719, EC 3.1.3.5). Catalysed by 5'-nucleotidase: MGAS10750_Spy0770.
- Xanthosine <=> Xanthine. Xanthosine + Orthophosphate <=> Xanthine + alpha-D-Ribose 1-phosphate (R02297, EC 2.4.2.1). Catalysed by purine-nucleoside phosphorylase: punA; purine-nucleoside phosphorylase: deoD2.
- Carbamoyl phosphate => HCO3- + Ammonia. ATP + Ammonia + HCO3- <=> ADP + Carbamoyl phosphate + H2O (R00150, EC 2.7.2.2). Catalysed by carbamate kinase: arcC (MGAS10750_Spy1377).
- ADP => dADP. dADP + Thioredoxin disulfide + H2O <=> Thioredoxin + ADP (R02017, EC 1.17.4.1). Catalysed by ribonucleoside-diphosphate reductase alpha chain: nrdE1 (MGAS10750_Spy0351), nrdE2 (MGAS10750_Spy1226); ribonucleoside-diphosphate reductase beta chain: nrdF2 (MGAS10750_Spy1228), nrdF1 (MGAS10750_Spy0349).
- ATP => dATP. ATP + Formate <=> dATP + CO2 + H2O (R11634, EC 1.1.98.6). Catalysed by ribonucleoside-triphosphate reductase (formate): nrdD (MGAS10750_Spy1885).
- GMP => IMP. IMP + Ammonia + NADP+ <=> GMP + NADPH + H+ (R01134, EC 1.7.1.7). Catalysed by GMP reductase: guaC (MGAS10750_Spy1006).
- Guanine => GMP. GMP + Diphosphate <=> Guanine + 5-Phospho-alpha-D-ribose 1-diphosphate (R01229, EC 2.4.2.22, 2.4.2.8). Catalysed by hypoxanthine phosphoribosyltransferase: MGAS10750_Spy0012; xanthine phosphoribosyltransferase: xpt.
- GDP => dGDP. dGDP + Thioredoxin disulfide + H2O <=> GDP + Thioredoxin (R02019, EC 1.17.4.1). Catalysed by ribonucleoside-diphosphate reductase alpha chain: nrdE1, nrdE2; ribonucleoside-diphosphate reductase beta chain: nrdF2, nrdF1.
- dGTP => dGMP. dGTP + H2O <=> dGMP + Diphosphate (R01855, EC 3.6.1.-). Catalysed by XTP/dITP diphosphohydrolase: MGAS10750_Spy0298.
- dGMP <=> Deoxyguanosine. dGMP + H2O <=> Deoxyguanosine + Orthophosphate (R01968, EC 3.1.3.5). Catalysed by 5'-nucleotidase: MGAS10750_Spy0770.
- dGMP <=> dGDP. ATP + dGMP <=> ADP + dGDP (R02090, EC 2.7.4.8). Catalysed by guanylate kinase: gmk.
- N6-Succino-2-amino-2'-deoxyadenylate => dZMP. N6-Succino-2-amino-2'-deoxyadenylate <=> dZMP + Fumarate (R12851, EC 4.3.2.2). Catalysed by adenylosuccinate lyase: purB.
- dZMP => dZDP. dZMP + ATP <=> dZDP + ADP (R12852, EC 2.7.4.8). Catalysed by guanylate kinase: gmk.
- Deoxyguanosine <=> Guanine. Deoxyguanosine + Orthophosphate <=> Guanine + 2-Deoxy-D-ribose 1-phosphate (R01969, EC 2.4.2.1). Catalysed by purine-nucleoside phosphorylase: punA; purine-nucleoside phosphorylase: deoD2.
- GTP => Guanosine 3'-diphosphate 5'-triphosphate. ATP + GTP <=> AMP + Guanosine 3'-diphosphate 5'-triphosphate (R00429, EC 2.7.6.5). Catalysed by GTP diphosphokinase / guanosine-3',5'-bis(diphosphate) 3'-diphosphatase: relA (MGAS10750_Spy1780); GTP pyrophosphokinase: MGAS10750_Spy0998, MGAS10750_Spy0771.
- Guanosine 3',5'-bis(diphosphate) <=> GDP. Guanosine 3',5'-bis(diphosphate) + H2O <=> GDP + Diphosphate (R00336, EC 3.1.7.2). Catalysed by GTP diphosphokinase / guanosine-3',5'-bis(diphosphate) 3'-diphosphatase: relA.
- GTP => dGTP. GTP + Formate <=> dGTP + CO2 + H2O (R11633, EC 1.1.98.6). Catalysed by ribonucleoside-triphosphate reductase (formate): nrdD.
- ITP => IMP. ITP + H2O <=> IMP + Diphosphate (R00720, EC 3.6.1.66). Catalysed by XTP/dITP diphosphohydrolase: MGAS10750_Spy0298.
- ADP-ribose => D-Ribose 5-phosphate. ADP-ribose + H2O <=> AMP + D-Ribose 5-phosphate (R01054, EC 3.6.1.13, 3.6.1.-). Catalysed by ADP-ribose diphosphatase: MGAS10750_Spy0365.
- alpha-D-Ribose 1-phosphate <=> D-Ribose 5-phosphate (R01057, EC 5.4.2.2, 5.4.2.7). Catalysed by phosphoglucomutase: pgmA (MGAS10750_Spy1087); phosphopentomutase: deoB (MGAS10750_Spy0788).
- XTP => Xanthosine 5'-phosphate. XTP + H2O <=> Xanthosine 5'-phosphate + Diphosphate (R02720, EC 3.6.1.66). Catalysed by XTP/dITP diphosphohydrolase: MGAS10750_Spy0298.
- dITP => 2'-Deoxyinosine 5'-phosphate. dITP + H2O <=> 2'-Deoxyinosine 5'-phosphate + Diphosphate (R03531, EC 3.6.1.66). Catalysed by XTP/dITP diphosphohydrolase: MGAS10750_Spy0298.

Modules complete in this genome
- De novo purine biosynthesis, PRPP + glutamine => IMP (M00048)
- PRPP biosynthesis, ribose-5P => PRPP (M00005)
